Pathway: Nitrogen cycle - Klebsiella planticola
KEGG pathway rpln01310
Organism: Klebsiella planticola (Prokaryotes > Bacteria > Enterobacteria > Klebsiella)
The steps and any description are KEGG's general ones. This genome's genes are matched to them by orthology.
Class: Pathway map

This map is essentially the same as map00910 Nitrogen metabolism, but an emphasis here is how chemical compounds are transformed as a biogeochemical cycle and how different microorganisms are involved in specific transformation processes represented by KEGG module M numbers. They include: nitrogen fixation of converting atmospheric nitrogen to ammonia by diazotrophs, such as Rhizobium and Klebsiella, nitrification or oxidation of ammonia to nitrite and nitrate by denitrifying bacteria, such as Nitrosospira, denitrification or reduction of nitrate ultimately to molecular nitrogen by denitrifying bacteria, such as Pseudomonas, dissimilatory nitrate reduction from nitrate to ammonia by many bacteria including Enterobacteria, and annamox or anaerobic ammonium oxidation for conversion of nitrite and ammonium ion directly to molecular nitrogen by certain Planctomycetota. In the nitrogen cycle, eukaryotes are involved only in the energy-consuming assimilatory nitrate reduction. More details of organism groups responsible for each transformation step can be viewed from Taxonomy mapping.

Dissimilatory nitrate reduction, nitrate => ammonia (module M00530, complete in this genome)
Step 1: Nitrate => Nitrite. Nitrite + Acceptor + H2O <=> Nitrate + Reduced acceptor (R00798, EC 1.7.99.-). Catalysed by nitrate reductase / nitrite oxidoreductase, alpha subunit: B1209_10505; nitrate reductase / nitrite oxidoreductase, beta subunit: B1209_10510, B1209_13920; assimilatory nitrate reductase catalytic subunit: B1209_10480; nitrate reductase gamma subunit: B1209_13930. Alternatively: Nitrate + Hydroquinone <=> Nitrite + Quinone + H2O (R09497, EC 1.7.5.1). Catalysed by nitrate reductase / nitrite oxidoreductase, alpha subunit: B1209_10505; nitrate reductase / nitrite oxidoreductase, beta subunit: B1209_10510, B1209_13920; nitrate reductase gamma subunit: B1209_13930.
Step 2: Nitrite => Ammonia. Ammonia + 3 NAD+ + 2 H2O <=> Nitrite + 3 NADH + 3 H+ (R00787, EC 1.7.1.15). Catalysed by nitrite reductase (NADH) large subunit: B1209_01905; nitrite reductase (NADH) small subunit: B1209_01900.

Modules complete in this genome
  Dissimilatory nitrate reduction, nitrate => ammonia (M00530)
